Cardiolipin Biosynthesis CL(18:1(11Z)/18:1(11Z)/20:4(5Z,8Z,11Z,14Z)/16:1(9Z)) (SMP0070463, PW071479)

Organism: Mus musculus
Category: Metabolite Pathway / Metabolic
Propagated by homology from SMP0028567

Summary:
Cardiolipin (CL) is an important component of the inner mitochondrial membrane where it constitutes about 20% of the total lipid composition. It is essential for the optimal function of numerous enzymes that are involved in mitochondrial energy metabolism (Wikipedia). Cardiolipin biosynthesis occurs mainly in the mitochondria, but there also exists an alternative synthesis route for CDP-diacylglycerol that takes place in the endoplasmic reticulum. This second route may supplement this pathway. All membrane-localized enzymes are coloured dark green in the image. First, dihydroxyacetone phosphate (or glycerone phosphate) from glycolysis is used by the cytosolic enzyme glycerol-3-phosphate dehydrogenase [NAD(+)] to synthesize sn-glycerol 3-phosphate. Second, the mitochondrial outer membrane enzyme glycerol-3-phosphate acyltransferase esterifies an acyl-group to the sn-1 position of sn-glycerol 3-phosphate to form 1-acyl-sn-glycerol 3-phosphate (lysophosphatidic acid or LPA). Third, the enzyme 1-acyl-sn-glycerol-3-phosphate acyltransferase converts LPA into phosphatidic acid (PA or 1,2-diacyl-sn-glycerol 3-phosphate) by esterifying an acyl-group to the sn-2 position of the glycerol backbone. PA is then transferred to the inner mitochondrial membrane to continue cardiolipin synthesis. Fourth, magnesium-dependent phosphatidate cytidylyltransferase catalyzes the conversion of PA into CDP-diacylglycerol. Fifth, CDP-diacylglycerol--glycerol-3-phosphate 3-phosphatidyltransferase synthesizes phosphatidylglycerophosphate (PGP). Sixth, phosphatidylglycerophosphatase and protein-tyrosine phosphatase dephosphorylates PGP to form phosphatidylglycerol (PG). Last, cardiolipin synthase catalyzes the synthesis of cardiolipin by transferring a phosphatidyl group from a second CDP-diacylglycerol to PG. It requires a divalent metal cation cofactor.

Proteins:
Glycerol-3-phosphate acyltransferase 1, mitochondrial (Gpam, Q61586); Phosphatidylglycerophosphatase and protein-tyrosine phosphatase 1 (Ptpmt1, Q66GT5); CDP-diacylglycerol--glycerol-3-phosphate 3-phosphatidyltransferase, mitochondrial (Pgs1, Q8BHF7); Phosphatidate cytidylyltransferase 2 (Cds2, Q99L43); 1-acyl-sn-glycerol-3-phosphate acyltransferase epsilon (Agpat5, Q9D1E8); Cardiolipin synthase (CMP-forming) (Crls1, Q80ZM8); Glycerol-3-phosphate dehydrogenase [NAD(+)], cytoplasmic (Gpd1, P13707)

Metabolites:
CDP-DG(18:1(11Z)/18:1(11Z)); CDP-DG(20:4(5Z,8Z,11Z,14Z)/16:1(9Z)); CL(18:1(11Z)/18:1(11Z)/20:4(5Z,8Z,11Z,14Z)/16:1(9Z)); Coenzyme A; Cytidine monophosphate; Cytidine triphosphate; Dihydroxyacetone phosphate; Glycerol 3-phosphate; Hydrogen Ion; LPA(18:1(11Z)/0:0); NAD; NADH; PA(18:1(11Z)/18:1(11Z)); PG(18:1(11Z)/18:1(11Z)); PGP(18:1(11Z)/18:1(11Z)); Phosphate; Pyrophosphate; Water; cis-Vaccenoyl-CoA

Reactions:
1. NADH + Dihydroxyacetone phosphate + Hydrogen Ion => NAD + Glycerol 3-phosphate; catalysed by Glycerol-3-phosphate dehydrogenase [NAD(+)], cytoplasmic (Gpd1)
2. Glycerol 3-phosphate + cis-Vaccenoyl-CoA => Coenzyme A + LPA(18:1(11Z)/0:0); catalysed by Glycerol-3-phosphate acyltransferase 1, mitochondrial (Gpam)
3. LPA(18:1(11Z)/0:0) + cis-Vaccenoyl-CoA => Coenzyme A + PA(18:1(11Z)/18:1(11Z)); catalysed by 1-acyl-sn-glycerol-3-phosphate acyltransferase epsilon (Agpat5)
4. Transport: PA(18:1(11Z)/18:1(11Z)) [Mitochondrial Outer Membrane] => PA(18:1(11Z)/18:1(11Z)) [Mitochondrial Inner Membrane]
5. Cytidine triphosphate + PA(18:1(11Z)/18:1(11Z)) => Pyrophosphate + CDP-DG(18:1(11Z)/18:1(11Z)); catalysed by Phosphatidate cytidylyltransferase 2 (Cds2); EC 2.7.7.41
6. CDP-DG(18:1(11Z)/18:1(11Z)) + Glycerol 3-phosphate => Cytidine monophosphate + PGP(18:1(11Z)/18:1(11Z)); catalysed by CDP-diacylglycerol--glycerol-3-phosphate 3-phosphatidyltransferase, mitochondrial (Pgs1); EC 2.7.8.5
7. Water + PGP(18:1(11Z)/18:1(11Z)) => Phosphate + PG(18:1(11Z)/18:1(11Z)); catalysed by Phosphatidylglycerophosphatase and protein-tyrosine phosphatase 1 (Ptpmt1)
8. CDP-DG(20:4(5Z,8Z,11Z,14Z)/16:1(9Z)) + PG(18:1(11Z)/18:1(11Z)) => CL(18:1(11Z)/18:1(11Z)/20:4(5Z,8Z,11Z,14Z)/16:1(9Z)) + Cytidine monophosphate; catalysed by Cardiolipin synthase (CMP-forming) (Crls1)

Linked pathways:
Glycolysis via Dihydroxyacetone phosphate

References:
PMID 22409430